Purine metabolism in Helicobacter pylori J166
Subsystem of 102611.3 (emmamglass/Bacterial_Pathogens_GENRE_Database), a genome-scale metabolic model of Helicobacter pylori J166. It holds 61 reactions and 56 genes.
The model file names no subsystems; reactions are grouped by the subsystem or pathway that their identifiers have in BiGG, VMH, KEGG or MetaCyc, so a group may be only a fragment of its pathway.
Gene identifiers with a prefix, such as hph:HPLT_06490, appear to be sequence matches in KEGG and can belong to other species.

- PPi -> ATP in the cytosol. AMP polynucleotidylexotransferase (EC 2.7.7.19, 2.7.7.48, 2.7.7.6), encoded by hph:HPLT_06490 or heo:C694_03985 or heg:HPGAM_06195.
- PPi -> GTP in the cytosol. Gtp:Rna Guanylyltransferase (Dna-Directed) (EC 2.7.7.48, 2.7.7.6), encoded by hph:HPLT_06490 or heo:C694_03985 or heg:HPGAM_06195.
- H2O + ATP -> ADP + Phosphate + H+ in the cytosol. 3.6.4.9-RXN (EC 3.6.1.15, 3.6.1.3, 3.6.1.5), encoded by hpw:hp2018_1440 or ddt:AAY81_02065 or mmet:MCMEM_1767 or hpyu:K751_05580.
- PRPP + XAN -> XMP + PPi + H+ in the cytosol. Xmp:Pyrophosphate Phosphoribosyltransferase (EC 2.4.2.22, 2.4.2.8), encoded by hpl:HPB8_942.
- H2O + XMP -> Phosphate + Xanthosine in the cytosol. Xanthosine 5'-Phosphate Phosphohydrolase (EC 3.1.3.5), encoded by heg:HPGAM_04800 or tnr:Thena_1171.
- ATP + NH3 + XMP -> PPi + AMP + 3 H+ + GMP in the cytosol. Gmp Synthetase (EC 6.3.4.1, 6.3.5.2), encoded by hpy:HP0409.
- NADPH + 2 H+ + GMP -> NADP + NH3 + IMP in the cytosol. Inosine-5'-Phosphate:Nadp+ Oxidoreductase (Aminating) (EC 1.6.6.8, 1.7.1.7), encoded by heo:C694_04375.
- L-Aspartate + IMP + GTP -> GDP + Adenylosuccinate + Phosphate + 2 H+ in the cytosol. ADENYLOSUCCINATE-SYNTHASE-RXN (EC 6.3.4.4), encoded by hpl:HPB8_1308.
- Adenylosuccinate <-> AMP + Fumarate in the cytosol. 6-N-(1,2-dicarboxyethyl)AMP AMP-lyase (EC 4.3.2.2), encoded by heg:HPGAM_05730.
- SAICAR <-> AICAR + Fumarate in the cytosol. 6-N-(1,2-Dicarboxyethyl)Amp Amp-Lyase (EC 4.3.2.2), encoded by heg:HPGAM_05730.
- H2O + IMP <-> Phosphate + Inosine in the cytosol. 5'-AMP nucleotidase (EC 3.1.3.5, 3.1.3.99), encoded by heg:HPGAM_04800 or tnr:Thena_1171.
- H2O + NAD + IMP <-> NADH + H+ + XMP in the cytosol. IMP dehydrogenase (EC 1.1.1.205), encoded by hpl:HPB8_1038.
- H2O + ATP + L-Glutamine + XMP -> PPi + AMP + L-Glutamate + 3 H+ + GMP in the cytosol. GMP synthase (EC 6.3.5.2), encoded by hpy:HP0409.
- H2O + GMP <-> Phosphate + Guanosine in the cytosol. 5'-AMP nucleotidase (EC 3.1.3.5), encoded by heg:HPGAM_04800 or tnr:Thena_1171.
- ATP + H+ + GMP <-> ADP + GDP in the cytosol. Guanylate Kinase (EC 2.7.4.8), encoded by hpj:jhp_0304.
- Guanine + PRPP -> GMP + PPi + H+ in the cytosol. Diphosphate 5-Phospho-Alpha-D-Ribosyltransferase (EC 2.4.2.22, 2.4.2.7, 2.4.2.8), encoded by hpl:HPB8_942 or hpb:HELPY_0804 or syf:Synpcc7942_2454.
- APS + ATP -> Sulfate + AppppA + H+ in the cytosol. APS:ATP adenylyltransferase (EC 2.7.7.53), encoded by trl:A3L10_05800 or hpx:HMPREF0462_0669.
- ATP + ADP -> Phosphate + H+ + AppppA in the cytosol. ADP:ATP adenylyltransferase (EC 2.7.7.53), encoded by trl:A3L10_05800 or hpx:HMPREF0462_0669.
- deoxyribose-1-phosphate + Guanine -> Deoxyguanosine + Phosphate in the cytosol. Deoxyguanosine:orthophosphate ribosyltransferase (EC 2.4.2.1, 2.4.2.4), encoded by grl:LPB144_01320 or hpn:HPIN_05875.
- HYXN + deoxyribose-1-phosphate -> Deoxyinosine + Phosphate in the cytosol. Deoxyinosine:orthophosphate ribosyltransferase (EC 2.4.2.1, 2.4.2.4), encoded by grl:LPB144_01320 or hpn:HPIN_05875.
- dGMP + H2O -> Phosphate + Deoxyguanosine in the cytosol. 2'-Deoxyguanosine 5'-monophosphate phosphohydrolase (EC 3.1.3.5), encoded by hsd:SD1D_2073 or heg:HPGAM_04800 or tnr:Thena_1171.
- PPi -> dATP in the cytosol. Deoxyadenosine 5'-Triphosphate:Dna Deoxynucleotidyltransferase (Dna-Directed) (EC 2.7.7.7), encoded by sta:STHERM_c22350 or hcn:HPB14_04210 or hpm:HPSJM_06235 or hca:HPPC18_02110 or hpyc:HPOKI112_07870 or got:AXE85_05415 or rgn:RGna_12450 or heb:U063_1482 or hpl:HPB8_923 or hpb:HELPY_1206 or rub:GBA63_16850 or hpl:HPB8_61 or ncn:BZZ01_21415.
- ATP + dADP <-> ADP + dATP in the cytosol. Dadp Phosphotransferase (EC 2.7.4.6), encoded by hpy:HP0198.
- PPi -> dGTP in the cytosol. Deoxyguanosine 5'-Triphosphate:Dna Deoxynucleotidyltransferase (Dna-Directed) (EC 2.7.7.7), encoded by sta:STHERM_c22350 or hcn:HPB14_04210 or hpm:HPSJM_06235 or hca:HPPC18_02110 or hpyc:HPOKI112_07870 or got:AXE85_05415 or rgn:RGna_12450 or heb:U063_1482 or hpl:HPB8_923 or hpb:HELPY_1206 or rub:GBA63_16850 or hpl:HPB8_61 or ncn:BZZ01_21415.
- ATP + dGDP <-> ADP + dGTP in the cytosol. Dgdp Phosphotransferase (EC 2.7.4.6), encoded by hpy:HP0198.
- PPi + APS -> ATP + Sulfate in the cytosol. Sulfate Adenylyltransferase (EC 2.7.7.4), encoded by pmob:HG718_01310 or rpe:RPE_1761 or fla:SY85_11130 or ccoi:YSU_00810 or aol:S58_11700 or ahu:A6A40_03165.
- ATP + APS <-> 3-phosphoadenylylsulfate + ADP + H+ in the cytosol. Adenylylsulfate Kinase (EC 2.7.1.25), encoded by pmob:HG718_01310 or rpe:RPE_1761 or aol:S58_11700 or ahu:A6A40_03165.
- GDP + trdrd <-> dGDP + H2O + trdox in the cytosol. 2'-Deoxyguanosine 5'-diphosphate:oxidized-thioredoxin (EC 1.17.4.1), encoded by hpl:HPB8_413 or heg:HPGAM_03500.
- ATP + H+ + dGMP <-> ADP + dGDP in the cytosol. Dgmp Phosphotransferase (EC 2.7.4.12, 2.7.4.8), encoded by hpj:jhp_0304.
- ADP + trdrd <-> dADP + H2O + trdox in the cytosol. 2'-Deoxyadenosine 5'-diphosphate:oxidized-thioredoxin (EC 1.17.4.1), encoded by hpl:HPB8_413 or heg:HPGAM_03500.
- ATP + H+ + dAMP <-> ADP + dADP in the cytosol. Atp:Damp Phosphotransferase (EC 2.7.4.11, 2.7.4.3), encoded by hpl:HPB8_816.
- ATP + AMP + H+ <-> 2 ADP in the cytosol. Adenylokinase (EC 2.7.4.3), encoded by hpl:HPB8_816.
- (S)-(+)-allantoin + H2O -> Allantoate + H+ in the cytosol. Allantoinase (EC 3.5.2.5), encoded by elq:Ga0102493_11601.
- H2O + AMP -> Phosphate + Adenosine in the cytosol. 5'-Nucleotidase (EC 3.1.3.5), encoded by heg:HPGAM_04800 or tnr:Thena_1171.
- Adenosine + Phosphate <-> Adenine + Ribose 1-phosphate in the cytosol. Purine Nucleoside Phosphorylase (EC 2.4.2.1), encoded by grl:LPB144_01320 or hpn:HPIN_05875.
- Adenine + deoxyribose-1-phosphate -> Deoxyadenosine + Phosphate in the cytosol. Deoxyadenosine:orthophosphate ribosyltransferase (EC 2.4.2.1), encoded by grl:LPB144_01320 or hpn:HPIN_05875.
- ATP + Deoxyadenosine <-> ADP + H+ + dAMP in the cytosol. ATP:deoxyadenosine 5'-phosphotransferase (EC 2.7.1.76), no gene assigned.
- dAMP + H2O -> Phosphate + Deoxyadenosine in the cytosol. 2'-Deoxyadenosine 5'-monophosphate phosphohydrolase (EC 3.1.3.5), encoded by hsd:SD1D_2073 or heg:HPGAM_04800 or tnr:Thena_1171.
- PRPP + Adenine -> PPi + AMP + H+ in the cytosol. ADENPRIBOSYLTRAN-RXN (EC 2.4.2.7, 2.4.2.8), encoded by hpb:HELPY_0804 or syf:Synpcc7942_2454.
- HYXN + Ribose 1-phosphate -> Inosine + Phosphate in the cytosol. Inosine:Phosphate Alpha-D-Ribosyltransferase (EC 2.4.2.1, 2.4.2.15), encoded by grl:LPB144_01320 or hpn:HPIN_05875.
- XAN + Ribose 1-phosphate -> Xanthosine + Phosphate in the cytosol. Xanthosine:Orthophosphate Ribosyltransferase (EC 2.4.2.-, 2.4.2.1), encoded by grl:LPB144_01320 or hpn:HPIN_05875.
- Guanine + Ribose 1-phosphate -> Guanosine + Phosphate in the cytosol. Purine Nucleoside Phosphorylase (EC 2.4.2.1, 2.4.2.15), encoded by grl:LPB144_01320 or hpn:HPIN_05875.
- ATP -> PPi + H+ + cAMP in the cytosol. Adenylate Cyclase, Nucleus (EC 4.6.1.1), encoded by lep:Lepto7376_4199 or oni:Osc7112_4342.
- cAMP + H2O -> AMP + H+ in the cytosol. Adenosine 3',5'-Phosphate 5'-Nucleotidohydrolase, Nucleus (EC 3.1.4.17, 3.1.4.53), encoded by nga:Ngar_c25140.
- GTP -> cGMP + PPi + H+ in the cytosol. Guanylate Cyclase, Nucleus (EC 4.6.1.1, 4.6.1.2), encoded by lep:Lepto7376_4199 or oni:Osc7112_4342.
- ATP + GTP <-> AMP + 2 H+ + Guanosine 5'-triphosphate,3'-diphosphate in the cytosol. Gtp Diphosphokinase (EC 2.7.6.5), encoded by hpl:HPB8_984.
- Guanosine 5'-triphosphate,3'-diphosphate + H2O -> Guanosine 3',5'-bis(diphosphate) + Phosphate + H+ in the cytosol. Guanosine-5'-Triphosphate,3'-Diphosphate Pyrophosphatase (EC 3.6.1.11, 3.6.1.40), encoded by hpl:HPB8_1284.
- H2O + Guanosine 3',5'-bis(diphosphate) -> PPi + GDP in the cytosol. Guanosine-3',5'-bis(diphosphate) 3'-pyrophosphohydrolase (EC 3.1.7.2), encoded by hpl:HPB8_984.
- 2',3'-Cyclic GMP + H2O <-> Gp + H+ in the cytosol. 2',3'-Cyclic GMP 3'-nucleotidohydrolase (EC 3.1.4.16), encoded by hpg:HPG27_96.
- H2O + Gp -> Phosphate + Guanosine in the cytosol. 3'-nucleotidase (GMP) (EC 3.1.3.6), encoded by hpg:HPG27_96.
- 2',3'-Cyclic AMP + H2O <-> 3'-AMP + H+ in the cytosol. 2',3'-Cyclic AMP 3'-nucleotidohydrolase (EC 3.1.4.16), encoded by hpg:HPG27_96.
- H2O + 3'-AMP -> Phosphate + Adenosine in the cytosol. 3'-Adenosine monophosphate phosphohydrolase (EC 3.1.3.6), encoded by hpg:HPG27_96.
- Phosphate -> GDP in the cytosol. Polyribonucleotide:Phosphate Guanylyltransferase (EC 2.7.7.8), encoded by hep:HPPN120_05940.
- Phosphate -> ADP in the cytosol. Polyribonucleotide:Phosphate Adenylyltransferase (EC 2.7.7.8), encoded by hep:HPPN120_05940.
- IDP + ATP <-> ITP + ADP in the cytosol. ATP:IDP phosphotransferase (EC 2.7.4.6), encoded by hpy:HP0198.
- ->. ATP:ADP phosphatransferase, encoded by hpy:HP0198. Closed in the default model.
- ATP + GDP <-> ADP + GTP in the cytosol. Gdp Phosphotransferase (EC 2.7.4.6), encoded by hpy:HP0198.
- dIDP + ATP <-> dITP + ADP in the cytosol. Atp:Didp Phosphotransferase (EC 2.7.4.6), encoded by hpy:HP0198.
- 5-Amino-4-imidazolecarboxyamide + PRPP -> AICAR + PPi + H+ in the cytosol. 1-(5'-Phosphoribosyl)-5-Amino-4-Imidazolecarboxamide:Pyrophosphate Phosphoribosyltransferase (EC 2.4.2.7), encoded by hpb:HELPY_0804 or syf:Synpcc7942_2454.
- 5-Phosphoribosylamine + ATP + Glycine -> GAR + ADP + Phosphate + H+ in the cytosol. Phosphoribosylglycinamide Synthetase (EC 6.3.4.13), encoded by hca:HPPC18_06060.
- ADPribose + H2O -> AMP + 2 H+ + ribose-5-phosphate in the cytosol. Adp-Ribose Pyrophosphatase (EC 3.6.1.-, 3.6.1.13, 3.6.1.21), encoded by noj:EJ995_08015.

Genes: hph:HPLT_06490, heo:C694_03985, heg:HPGAM_06195, hpw:hp2018_1440, ddt:AAY81_02065, mmet:MCMEM_1767, hpyu:K751_05580, hpl:HPB8_1308, hpl:HPB8_942, hpb:HELPY_0804, syf:Synpcc7942_2454, trl:A3L10_05800, hpx:HMPREF0462_0669, grl:LPB144_01320, hpn:HPIN_05875, hsd:SD1D_2073, heg:HPGAM_04800, tnr:Thena_1171, heo:C694_04375, sta:STHERM_c22350, hcn:HPB14_04210, hpm:HPSJM_06235, hca:HPPC18_02110, hpyc:HPOKI112_07870, got:AXE85_05415, rgn:RGna_12450, heb:U063_1482, hpl:HPB8_923, hpb:HELPY_1206, rub:GBA63_16850, hpl:HPB8_61, ncn:BZZ01_21415, pmob:HG718_01310, rpe:RPE_1761, fla:SY85_11130, ccoi:YSU_00810, aol:S58_11700, ahu:A6A40_03165, hpl:HPB8_413, heg:HPGAM_03500, hpl:HPB8_1284, hpl:HPB8_816, heg:HPGAM_05730, elq:Ga0102493_11601, hpy:HP0409, hpl:HPB8_1038, nga:Ngar_c25140, lep:Lepto7376_4199, oni:Osc7112_4342, hpj:jhp_0304, hpl:HPB8_984, hpg:HPG27_96, hep:HPPN120_05940, hpy:HP0198, hca:HPPC18_06060, noj:EJ995_08015